Geraniol degradation in Bacillus cereus VD045
Subsystem of AGORA2 Bacillus cereus VD045, a genome-scale metabolic model of Bacillus cereus VD045, version 2.01. It holds 3 reactions and 8 genes.

reaction | equation | compartment | EC | gene rule | PMID
GDPDPL: geranyl-diphosphate diphosphate-lyase [(3R)-linalool-forming] | Geranyl diphosphate + H2O ⇌ (3R)-Linalool + Diphosphate | cytosol | - | IIE_RS17140 or WP_000684765.1 | -
GRNLOR: geranial:NAD+ oxidoreductase | H2O + NAD+ + trans-Citral ⇌ Geranic acid + 2 H+ + NADH | cytosol | - | IIE_RS12995 or WP_000591712.1 or IIE_RS06195 or WP_000414847.1 | -
HMHOR: 3-hydroxy-5-methylhex-4-enoyl-CoA:NAD+ oxidoreductase | 3-Hydroxy-5-methylhex-4-enoyl-CoA + NAD+ ⇌ 5-Methyl-3-oxo-4-hexenoyl-CoA + H+ + NADH | cytosol | - | IIE_RS21725 or WP_000486339.1 | -

Genes: IIE_RS17140, WP_000684765.1, IIE_RS12995, WP_000591712.1, IIE_RS06195, WP_000414847.1, IIE_RS21725, WP_000486339.1